One subsystem of AGORA2 Bacteroides fragilis 638R, a genome-scale metabolic model of Bacteroides fragilis 638R, version 2.01: 30 reactions and 15 genes.

- D-Arabinose 5-phosphate + H2O + Phosphoenolpyruvate ⇌ 3-Deoxy-D-manno-octulosonate 8-phosphate + phosphate in the cytosol. 3-deoxy-D-manno-octulosonic-acid 8-phosphate synthease, reversible (EC 2.5.1.55), encoded by 862962.26.peg.1018.
- H2O + 3-Deoxy-D-manno-octulosonate 8-phosphate → 3-Deoxy-D-manno-2-octulosonate + phosphate in the cytosol. 3-deoxy-manno-octulosonate-8-phosphatase (EC 3.1.3.45), encoded by 862962.26.peg.3249.
- CTP + 3-Deoxy-D-manno-2-octulosonate → CMP-3-deoxy-D-manno-octulosonate + Diphosphate in the cytosol. 3-deoxy-manno-octulosonate cytidylyltransferase (EC 2.7.7.38), encoded by 862962.26.peg.3921 or 862962.26.peg.2382.
- CMP-3-deoxy-D-manno-octulosonate + KDO-lipid IV(A) ⇌ CMP + H+ + KDO(2)-lipid IV(A) in the cytosol. 3-deoxy-D-manno-octulosonic acid transferase (EC 2.4.99.13), no gene assigned.
- Dodecanoyl-ACP (n-C12:0ACP) + KDO(2)-lipid IV(A) → acyl carrier protein + KDO(2)-lipid IV(A) with laurate in the cytosol. Endotoxin Synthesis (lauroyl transferase) (EC 2.3.1.-), encoded by 862962.26.peg.3847.
- KDO(2)-lipid IV(A) with laurate + Myristoyl-ACP (n-C14:0ACP) → acyl carrier protein + KDO(2)-lipid (A) in the cytosol. Endotoxin Synthesis (myristoyl transferase) (EC 2.3.1.-), no gene assigned.
- ADP-L-glycero-D-manno-heptose + KDO(2)-lipid (A) → ADP + H+ + heptosyl-kdo2-lipidA in the cytosol. heptosyltransferase I (LPS core synthesis) (EC 2.4.1.-), no gene assigned.
- ADP-L-glycero-D-manno-heptose + heptosyl-kdo2-lipidA → ADP + H+ + heptosyl-heptosyl-kdo2-lipidA in the cytosol. heptosyltransferase II (LPS core synthesis) (EC 2.4.1.-), no gene assigned.
- ATP + heptosyl-heptosyl-kdo2-lipidA → ADP + H+ + phospho-heptosyl-heptosyl-kdo2-lipidA in the cytosol. LPS heptose kinase I (LPS core synthesis) (EC 2.7.1.166), no gene assigned.
- ADP-L-glycero-D-manno-heptose + phospho-heptosyl-heptosyl-kdo2-lipidA → ADP + H+ + heptosyl-phospho-heptosyl-heptosyl-kdo2-lipidA in the cytosol. heptosyltransferase III (LPS core synthesis) (EC 2.4.1.-), no gene assigned.
- ATP + heptosyl-phospho-heptosyl-heptosyl-kdo2-lipidA → ADP + H+ + phospho-heptosyl-phospho-heptosyl-heptosyl-kdo2-lipidA in the cytosol. LPS heptose kinase II (LPS core synthesis) (EC 2.7.1.167), no gene assigned.
- CMP-3-deoxy-D-manno-octulosonate + phospho-heptosyl-phospho-heptosyl-heptosyl-kdo2-lipidA → CMP + H+ + kdo-phospho-heptosyl-phospho-heptosyl-heptosyl-kdo2-lipidA in the cytosol. 3-deoxy-D-manno-octulosonic acid transferase III (LPS core biosynthesis) (EC 2.4.99.12), no gene assigned.
- dTDP-L-rhamnose + kdo-phospho-heptosyl-phospho-heptosyl-heptosyl-kdo2-lipidA → dTDP + H+ + inner core oligosaccharide lipid A (E coli) in the cytosol. rhamnosyltransferase I (LPS core biosynthesis) (EC 2.4.1.-), no gene assigned.
- inner core oligosaccharide lipid A (E coli) + UDPglucose → glucosyl-inner core oligosaccharide lipid A + H+ + UDP in the cytosol. glucosyltransferase I (LPS core synthesis) (EC 2.4.1.-), no gene assigned.
- glucosyl-inner core oligosaccharide lipid A + UDPglucose → galactosyl-glucosyl-inner core oligosaccharide lipid A + H+ + UDP in the cytosol. galactosyltransferase I (LPS core synthesis) (EC 2.4.1.-), no gene assigned.
- galactosyl-glucosyl-inner core oligosaccharide lipid A + UDPglucose → glucosyl-galactosyl-glucosyl-inner core oligosaccharide lipid A + H+ + UDP in the cytosol. glucosyltransferase II (LPS core synthesis) (EC 2.4.1.-), no gene assigned.
- glucosyl-galactosyl-glucosyl-inner core oligosaccharide lipid A + UDPglucose → glucosyl-glucosyl-galactosyl-glucosyl-inner core oligosaccharide lipid A + H+ + UDP in the cytosol. glucosyltransferase III (LPS core synthesis) (EC 2.4.1.-), no gene assigned.
- ADP-L-glycero-D-manno-heptose + glucosyl-glucosyl-galactosyl-glucosyl-inner core oligosaccharide lipid A → ADP + core oligosaccharide lipid A + H+ in the cytosol. heptosyltransferase IV (LPS core synthesis) (EC 2.4.1.56), no gene assigned.
- CMP-3-deoxy-D-manno-octulosonate + 2,3,23-Tetrakis(beta-hydroxymyristoyl)-D-glucosaminyl-1,6-beta-D-glucosamine 1,4-bisphosphate → CMP + H+ + KDO-lipid IV(A) in the cytosol. 3-deoxy-D-manno-octulosonic acid transferase (EC 2.4.99.12), no gene assigned.
- Sedoheptulose 7-phosphate ⇌ D-Glycero-D-manno-heptose 7-phosphate in the cytosol. sedoheptulose 7-phosphate isomerase (reversible) (EC 5.3.1.-), encoded by 862962.26.peg.1456.
- ATP + D-Glycero-D-manno-heptose 7-phosphate → ADP + D-Glycero-D-manno-heptose 1,7-bisphosphate + H+ in the cytosol. D-glycero-D-manno-heptose 7-phosphate kinase (EC 2.7.1.167, 2.7.7.70), no gene assigned.
- D-Glycero-D-manno-heptose 1,7-bisphosphate + H2O → D-Glycero-D-manno-heptose 1-phosphate + phosphate in the cytosol. D-glycero-D-manno-heptose 1,7-bisphosphate phosphatase (EC 3.1.3.82, 3.1.3.83), no gene assigned.
- ATP + D-Glycero-D-manno-heptose 1-phosphate + H+ → ADP-D-glycero-D-manno-heptose + Diphosphate in the cytosol. D-glycero-D-manno-hepose 1-phosphate adenyltransferase (EC 2.7.1.167, 2.7.7.70), no gene assigned.
- ADP-D-glycero-D-manno-heptose → ADP-L-glycero-D-manno-heptose in the cytosol. ADP-D-glycero-D-manno-heptose epimerase (EC 5.1.3.20), encoded by 862962.26.peg.1454.
- dTDP-4-dehydro-6-deoxy-L-mannose(2-) + H+ + NADPH ⇌ dTDP-L-rhamnose + NADP+ in the cytosol. dTDP-4-dehydrorhamnose reductase, reversible (EC 1.1.1.133), encoded by 862962.26.peg.1901 or 862962.26.peg.2353 or 862962.26.peg.3909 or 862962.26.peg.1326.
- H2O + UDP-3-O-(3-hydroxytetradecanoyl)-N-acetylglucosamine → Acetate + UDP-3-O-(3-hydroxytetradecanoyl)-D-glucosamine in the cytosol. UDP-3-O-acetylglucosamine deacetylase (EC 3.5.1.108), no gene assigned.
- (R)-3-Hydroxytetradecanoyl-[acyl-carrier protein] + UDP-3-O-(3-hydroxytetradecanoyl)-D-glucosamine → acyl carrier protein + H+ + UDP-2,3-bis(3-hydroxytetradecanoyl)glucosamine in the cytosol. UDP-3-O-(3-hydroxymyristoyl)glucosamine acyltransferase (EC 2.3.1.191), encoded by 862962.26.peg.907.
- 2,3-Bis(3-hydroxytetradecanoyl)-beta-D-glucosaminyl 1-phosphate + UDP-2,3-bis(3-hydroxytetradecanoyl)glucosamine → H+ + Lipid A Disaccharide + UDP in the cytosol. Lipid A disaccaride synthase (EC 2.4.1.182), encoded by 862962.26.peg.3416 or 862962.26.peg.769.
- ATP + Lipid A Disaccharide → ADP + H+ + 2,3,23-Tetrakis(beta-hydroxymyristoyl)-D-glucosaminyl-1,6-beta-D-glucosamine 1,4-bisphosphate in the cytosol. Tetraacyldisaccharide 4kinase (EC 2.7.1.130), encoded by 862962.26.peg.3428.
- H2O + UDP-2,3-bis(3-hydroxytetradecanoyl)glucosamine → 2 H+ + 2,3-Bis(3-hydroxytetradecanoyl)-beta-D-glucosaminyl 1-phosphate + UMP in the cytosol. UDP-sugar hydrolase (EC 3.6.1.45), no gene assigned.

Genes: 862962.26.peg.1454, 862962.26.peg.3847, 862962.26.peg.3921, 862962.26.peg.2382, 862962.26.peg.3249, 862962.26.peg.1018, 862962.26.peg.3416, 862962.26.peg.769, 862962.26.peg.1456, 862962.26.peg.1901, 862962.26.peg.2353, 862962.26.peg.3909, 862962.26.peg.1326, 862962.26.peg.3428, 862962.26.peg.907

Subsystem: Lipopolysaccharide biosynthesis